Transport reactions in Homo sapiens (part 9 of 21)
Subsystem of blankName (saracardoso/Metabolic_Models), a genome-scale metabolic model of Homo sapiens. It holds 4034 reactions and 586 genes.

reaction | equation | compartment | EC | gene rule | PMID
MAR08980: Transport Reaction for Malate | malate [peroxisome] <-> malate [cytosol] | several | - | - | 17173541
MAR09030: Transport of L-Malate | malate [extracellular] <-> malate [cytosol] | several | - | - | -
MAR06053 | (R)-3-hydroxybutanoate [cytosol] + retinoate [extracellular] -> (R)-3-hydroxybutanoate [extracellular] + retinoate [cytosol] | several | - | SLC16A8 or SLC16A6 or SLC16A7 or SLC16A3 or SLC16A1 or SLC16A4 or SLC16A5 | 12739169 Closed in the default model.
MAR05292 | acetate [cytosol] <-> acetate [mitochondria] | several | - | SLC16A12 or SLC16A9 or SLC16A13 | 11004451, 911815
MAR08496 | acetate [cytosol] <-> acetate [Golgi apparatus] | several | - | SLC16A12 or SLC16A9 or SLC16A13 | -
MAR00061: Acetate Mitochondrial Transport via Proton Symport | acetate [cytosol] + H+ [cytosol] -> acetate [mitochondria] + H+ [mitochondria] | several | 2.1.1.4 | - | 10198029, 15755952 Closed in the default model.
MAR06045 | (R)-3-hydroxybutanoate [cytosol] + propanoate [extracellular] -> (R)-3-hydroxybutanoate [extracellular] + propanoate [cytosol] | several | - | SLC16A8 or SLC16A6 or SLC16A7 or SLC16A3 or SLC16A1 or SLC16A4 or SLC16A5 | 12739169 Closed in the default model.
MAR01640: Propionate Transport, Diffusion | propanoate [extracellular] -> propanoate [cytosol] | several | - | - | 8135845 Closed in the default model.
MAR09900: Propionate Transport by Smct1 | Na+ [extracellular] + propanoate [extracellular] -> Na+ [cytosol] + propanoate [cytosol] | several | - | SLC5A8 | - Closed in the default model.
MAR04977 | acetoacetate [cytosol] + H+ [cytosol] -> acetoacetate [mitochondria] + H+ [mitochondria] | several | - | SLC16A1 | 12739169, 18305372 Closed in the default model.
MAR00056: Acetoacetate Intracellular Transport Unknown Mechanism | acetoacetate [cytosol] <-> acetoacetate [peroxisome] | several | 2.3.1.16 | - | -
MAR05016 | (R)-3-hydroxybutanoate [cytosol] + H+ [cytosol] -> (R)-3-hydroxybutanoate [mitochondria] + H+ [mitochondria] | several | - | SLC16A1 | 12739169, 18305372 Closed in the default model.
MAR05015 | (R)-3-hydroxybutanoate [mitochondria] + H+ [inner mitochondria] -> (R)-3-hydroxybutanoate [cytosol] + H+ [mitochondria] | several | - | - | -
MAR09832: Transport of L-2-Aminoadipate | L-2-aminoadipate [extracellular] <-> L-2-aminoadipate [cytosol] | several | - | - | -
MAR05442 | ATP [cytosol] + GSH [cytosol] + H2O [cytosol] -> ADP [cytosol] + GSH [extracellular] + H+ [cytosol] + Pi [cytosol] | several | - | ABCC5 | - Closed in the default model.
MAR06231 | GSH [cytosol] + HCO3- [cytosol] + prostaglandin D2 [extracellular] -> GSH [extracellular] + HCO3- [extracellular] + prostaglandin D2 [cytosol] | several | - | SLCO2A1 | 11076394, 11076396, 14579113 Closed in the default model.
MAR06236 | GSH [cytosol] + HCO3- [cytosol] + prostaglandin F2alpha [extracellular] -> GSH [extracellular] + HCO3- [extracellular] + prostaglandin F2alpha [cytosol] | several | - | SLCO2A1 | 11076394, 11076396, 14579113 Closed in the default model.
MAR04940 | GSH [cytosol] + Pi [mitochondria] -> GSH [mitochondria] + Pi [cytosol] | several | - | SLC25A10 | 15845418, 16600197, 9639574 Closed in the default model.
MAR09014 | GSH [cytosol] -> GSH [peroxisome] | several | - | - | -
MAR01035 | GSH [cytosol] <-> GSH [endoplasmic reticulum] | several | - | - | -
MAR02382: Utilized Transport | GSH [cytosol] -> GSH [extracellular] | several | 1.8.1.9 | - | 15845416 Closed in the default model.
MAR08660 | cholate [extracellular] + 2 Na+ [extracellular] -> cholate [cytosol] + 2 Na+ [cytosol] | several | - | SLC10A1 or SLC10A2 | - Closed in the default model.
MAR01666 | cholate [mitochondria] -> cholate [cytosol] | several | 6.2.1.7 | SLC27A5 or SLC27A2 | 12543708
MAR01679 | 5beta-cholestane-3alpha,7alpha-diol [cytosol] -> 5beta-cholestane-3alpha,7alpha-diol [mitochondria] | several | - | - | 12543708 Closed in the default model.
MAR01694 | 3alpha,7alpha-dihydroxy-5beta-cholestanate [cytosol] -> 3alpha,7alpha-dihydroxy-5beta-cholestanate [mitochondria] | several | 2.3.1.176, 2.3.1.16 | ACAA1 or HADHB or MYO5B or ACAA2 | 12543708 Closed in the default model.
MAR00221: Lipid, Flip-Flop Intracellular Transport | 3alpha,7alpha-dihydroxy-5beta-cholestanate [mitochondria] -> 3alpha,7alpha-dihydroxy-5beta-cholestanate [peroxisome] | several | 4.1.1.34 | - | 12840657 Closed in the default model.
MAR01695 | 3alpha,7alpha-dihydroxy-5beta-cholestanate [cytosol] -> 3alpha,7alpha-dihydroxy-5beta-cholestanate [endoplasmic reticulum] | several | - | - | 12543708 Closed in the default model.
MAR01696 | 3alpha,7alpha-dihydroxy-5beta-cholestanate [cytosol] + ATP [cytosol] + H2O [cytosol] -> 3alpha,7alpha-dihydroxy-5beta-cholestanate [peroxisome] + ADP [cytosol] + H+ [cytosol] + Pi [cytosol] | several | - | ABCD3 | 17173541
MAR01701 | 25(R)DHCA-CoA [cytosol] <-> 25(R)DHCA-CoA [peroxisome] | several | - | - | 12543708
MAR01702 | 25(R)DHCA-CoA [endoplasmic reticulum] + 2 ATP [endoplasmic reticulum] + 2 H2O [endoplasmic reticulum] -> 25(R)DHCA-CoA [peroxisome] + 2 ADP [endoplasmic reticulum] + 2 H+ [endoplasmic reticulum] + 2 Pi [endoplasmic reticulum] | several | - | - | 12543708, 17034878 Closed in the default model.
MAR01717 | chenodeoxycholoyl-CoA [cytosol] <-> chenodeoxycholoyl-CoA [peroxisome] | several | - | - | 10884298, 6469982
MAR01725 | chenodeoxycholoyl-CoA [cytosol] -> chenodeoxycholoyl-CoA [endoplasmic reticulum] | several | - | - | 10884298, 6469982 Closed in the default model.
MAR01744 | 5beta-cholestan-3alpha,7alpha,12alpha,24(S)-tetrol [cytosol] -> 5beta-cholestan-3alpha,7alpha,12alpha,24(S)-tetrol [mitochondria] | several | - | - | 12543708 Closed in the default model.
MAR01745 | 5beta-cholestan-3alpha,7alpha,24(S)-triol [cytosol] -> 5beta-cholestan-3alpha,7alpha,24(S)-triol [mitochondria] | several | - | - | 12543708
MAR01752 | tetraHCA [mitochondria] -> tetraHCA [cytosol] | several | - | - | 12543708 Closed in the default model.
MAR01753 | 3,7,24THCA [mitochondria] -> 3,7,24THCA [cytosol] | several | - | - | 12543708
MAR01758 | 25(R)TetraHCA-CoA [cytosol] -> 25(R)TetraHCA-CoA [peroxisome] | several | - | - | 12543708 Closed in the default model.
MAR01759 | 3,7,24THCA-CoA [cytosol] -> 3,7,24THCA-CoA [peroxisome] | several | - | - | 12543708
MAR01764 | 27-hydroxycholesterol [cytosol] -> 27-hydroxycholesterol [mitochondria] | several | - | - | - Closed in the default model.
MAR01772 | 5beta-cholestane-3alpha,7alpha,12alpha,26-tetrol [cytosol] -> 5beta-cholestane-3alpha,7alpha,12alpha,26-tetrol [mitochondria] | several | - | - | 12543708 Closed in the default model.
MAR01774 | 5beta-cholestane-3alpha,7alpha,26-triol [cytosol] -> 5beta-cholestane-3alpha,7alpha,26-triol [mitochondria] | several | - | - | 12543708 Closed in the default model.
MAR01854 | chenodiol [cytosol] -> chenodiol [endoplasmic reticulum] | several | - | - | 15975683 Closed in the default model.
MAR01857 | 2 ATP [peroxisome] + 2 H2O [peroxisome] + taurocholate [peroxisome] -> 2 ADP [peroxisome] + 2 H+ [peroxisome] + 2 Pi [peroxisome] + taurocholate [extracellular] | several | - | - | 12663868, 14716480, 15209530, 15297262, 1599411, 17416343, 9068608 Closed in the default model.
MAR01855 | Na+ [extracellular] + taurocholate [extracellular] -> Na+ [cytosol] + taurocholate [cytosol] | several | - | SLC10A1 | 6469982 Closed in the default model.
MAR01731: Bile Acid Intracellular Transport | taurocholate [extracellular] -> taurocholate [cytosol] | several | 6.2.1.5 | - | - Closed in the default model.
MAR09906: Bile Acid Transport by ABCa8 | ATP [cytosol] + H2O [cytosol] + taurocholate [extracellular] -> ADP [cytosol] + H+ [cytosol] + Pi [cytosol] + taurocholate [cytosol] | several | - | ABCA8 | - Closed in the default model.
MAR01861 | 2 ATP [peroxisome] + 2 H2O [peroxisome] + taurochenodeoxycholate [peroxisome] -> 2 ADP [peroxisome] + 2 H+ [peroxisome] + 2 Pi [peroxisome] + taurochenodeoxycholate [extracellular] | several | - | - | 15297262, 17416343 Closed in the default model.
MAR01733: Bile Acid Intracellular Transport | taurochenodeoxycholate [extracellular] -> taurochenodeoxycholate [cytosol] | several | 4.2.1.17 | - | - Closed in the default model.
MAR04271 | NADH [mitochondria] + NADP+ [mitochondria] + H+ [inner mitochondria] -> H+ [mitochondria] + NAD+ [mitochondria] + NADPH [mitochondria] | several | 1.6.1.1, 1.6.1.2 | NNT | 10216162, 12223207
MAR00004 | 1-acylglycerol-chylomicron pool [extracellular] -> 1-acylglycerol-chylomicron pool [cytosol] | several | - | - | - Closed in the default model.
MAR00015 | NEFA blood pool in -> 0.0048 (10Z)-heptadecenoic acid + 0.0016 (11Z,14Z)-eicosadienoic acid + 0.0016 (11Z,14Z,17Z)-eicosatrienoic acid + 0.0001 (13Z)-eicosenoic acid + 0.0001 (13Z)-octadecenoic acid + 0.0001 (13Z,16Z)-docosadienoic acid + 0.0001 (4Z,7Z,10Z,13Z,16Z)-DPA + 0.0001 (6Z,9Z)-octadecadienoic acid + 0.0001 (6Z,9Z,12Z,15Z,18Z)-TPA + 0.0001 (6Z,9Z,12Z,15Z,18Z,21Z)-THA + 0.0001 (7Z)-octadecenoic acid + 0.0001 (7Z)-tetradecenoic acid + 0.0001 (9E)-tetradecenoic acid + 0.0001 (9Z,12Z,15Z,18Z)-TTA + 0.0001 (9Z,12Z,15Z,18Z,21Z)-TPA + 0.0001 10,13,16,19-docosatetraenoic acid + 0.0001 10,13,16-docosatriynoic acid + 0.0001 12,15,18,21-tetracosatetraenoic acid + 0.0001 13,16,19-docosatrienoic acid + 0.0001 7-palmitoleic acid + 0.0001 8,11-eicosadienoic acid + 0.0001 9-eicosenoic acid + 0.0001 9-heptadecylenic acid + 0.0017 adrenic acid + 0.0137 arachidonate + 0.0007 behenic acid + 0.0005 cerotic acid + 0.0001 cis-cetoleic acid + 0.0002 cis-erucic acid + 0.0001 cis-gondoic acid + 0.0001 cis-vaccenic acid + 0.0046 DHA + 0.0025 dihomo-gamma-linolenate + 0.0019 DPA + 0.0011 eicosanoate + 0.0001 elaidate + 0.002 EPA + 0.0048 gamma-linolenate + 0.0001 henicosanoic acid + 0.0034 lauric acid + 0.0012 lignocerate + 0.071 linoleate + 0.0005 linolenate + 0.0056 margaric acid + 0.0005 mead acid + 0.0283 myristic acid + 0.0003 nervonic acid + 0.0001 nonadecylic acid + 0.3746 oleate + 0.0001 omega-3-arachidonic acid + 0.2949 palmitate + 0.0686 palmitolate + 0.003 pentadecylic acid + 0.0001 physeteric acid + 0.1031 stearate + 0.0001 stearidonic acid + 0.0002 tricosanoic acid + 0.0001 tridecylic acid + 0.0001 ximenic acid | extracellular | - | - | - Closed in the default model.
MAR00240 | (10Z)-heptadecenoic acid [extracellular] -> (10Z)-heptadecenoic acid [cytosol] | several | - | SLC27A6 or FABP3 or SLC27A1 or CD36 or SLC27A3 or FABP2 or FABP1 or FABP7 or FABP5 or SLC27A4 or FABP6 or FABP4 or FABP12 or FABP9 | - Closed in the default model.
MAR00243 | (10Z)-heptadecenoic acid [cytosol] + ATP [cytosol] + H2O [cytosol] -> (10Z)-heptadecenoic acid [extracellular] + ADP [cytosol] + H+ [cytosol] + Pi [cytosol] | several | - | ABCA1 | -
MAR00428 | (11Z,14Z)-eicosadienoic acid [extracellular] -> (11Z,14Z)-eicosadienoic acid [cytosol] | several | - | SLC27A6 or FABP3 or SLC27A1 or CD36 or SLC27A3 or FABP2 or FABP1 or FABP7 or FABP5 or SLC27A4 or FABP6 or FABP4 or FABP12 or FABP9 | -
MAR00431 | (11Z,14Z)-eicosadienoic acid [cytosol] + ATP [cytosol] + H2O [cytosol] -> (11Z,14Z)-eicosadienoic acid [extracellular] + ADP [cytosol] + H+ [cytosol] + Pi [cytosol] | several | - | ABCA1 | - Closed in the default model.
MAR00380 | (11Z,14Z,17Z)-eicosatrienoic acid [extracellular] -> (11Z,14Z,17Z)-eicosatrienoic acid [cytosol] | several | - | SLC27A6 or FABP3 or SLC27A1 or CD36 or SLC27A3 or FABP2 or FABP1 or FABP7 or FABP5 or SLC27A4 or FABP6 or FABP4 or FABP12 or FABP9 | -
MAR00383 | (11Z,14Z,17Z)-eicosatrienoic acid [cytosol] + ATP [cytosol] + H2O [cytosol] -> (11Z,14Z,17Z)-eicosatrienoic acid [extracellular] + ADP [cytosol] + H+ [cytosol] + Pi [cytosol] | several | - | ABCA1 | - Closed in the default model.
MAR00288 | (13Z)-eicosenoic acid [extracellular] -> (13Z)-eicosenoic acid [cytosol] | several | - | SLC27A6 or FABP3 or SLC27A1 or CD36 or SLC27A3 or FABP2 or FABP1 or FABP7 or FABP5 or SLC27A4 or FABP6 or FABP4 or FABP12 or FABP9 | -
MAR00291 | (13Z)-eicosenoic acid [cytosol] + ATP [cytosol] + H2O [cytosol] -> (13Z)-eicosenoic acid [extracellular] + ADP [cytosol] + H+ [cytosol] + Pi [cytosol] | several | - | ABCA1 | - Closed in the default model.
MAR00254 | (13Z)-octadecenoic acid [extracellular] -> (13Z)-octadecenoic acid [cytosol] | several | - | SLC27A6 or FABP3 or SLC27A1 or CD36 or SLC27A3 or FABP2 or FABP1 or FABP7 or FABP5 or SLC27A4 or FABP6 or FABP4 or FABP12 or FABP9 | - Closed in the default model.
MAR00257 | (13Z)-octadecenoic acid [cytosol] + ATP [cytosol] + H2O [cytosol] -> (13Z)-octadecenoic acid [extracellular] + ADP [cytosol] + H+ [cytosol] + Pi [cytosol] | several | - | ABCA1 | -
MAR00432 | (13Z,16Z)-docosadienoic acid [extracellular] -> (13Z,16Z)-docosadienoic acid [cytosol] | several | - | SLC27A6 or FABP3 or SLC27A1 or CD36 or SLC27A3 or FABP2 or FABP1 or FABP7 or FABP5 or SLC27A4 or FABP6 or FABP4 or FABP12 or FABP9 | - Closed in the default model.
MAR00435 | (13Z,16Z)-docosadienoic acid [cytosol] + ATP [cytosol] + H2O [cytosol] -> (13Z,16Z)-docosadienoic acid [extracellular] + ADP [cytosol] + H+ [cytosol] + Pi [cytosol] | several | - | ABCA1 | -
MAR00424 | (4Z,7Z,10Z,13Z,16Z)-DPA [extracellular] -> (4Z,7Z,10Z,13Z,16Z)-DPA [cytosol] | several | - | SLC27A6 or FABP3 or SLC27A1 or CD36 or SLC27A3 or FABP2 or FABP1 or FABP7 or FABP5 or SLC27A4 or FABP6 or FABP4 or FABP12 or FABP9 | - Closed in the default model.
MAR00427 | (4Z,7Z,10Z,13Z,16Z)-DPA [cytosol] + ATP [cytosol] + H2O [cytosol] -> (4Z,7Z,10Z,13Z,16Z)-DPA [extracellular] + ADP [cytosol] + H+ [cytosol] + Pi [cytosol] | several | - | ABCA1 | - Closed in the default model.
MAR00274 | (6Z,9Z)-octadecadienoic acid [extracellular] -> (6Z,9Z)-octadecadienoic acid [cytosol] | several | - | SLC27A6 or FABP3 or SLC27A1 or CD36 or SLC27A3 or FABP2 or FABP1 or FABP7 or FABP5 or SLC27A4 or FABP6 or FABP4 or FABP12 or FABP9 | - Closed in the default model.
MAR00277 | (6Z,9Z)-octadecadienoic acid [cytosol] + ATP [cytosol] + H2O [cytosol] -> (6Z,9Z)-octadecadienoic acid [extracellular] + ADP [cytosol] + H+ [cytosol] + Pi [cytosol] | several | - | ABCA1 | - Closed in the default model.
MAR00420 | (6Z,9Z,12Z,15Z,18Z)-TPA [extracellular] -> (6Z,9Z,12Z,15Z,18Z)-TPA [cytosol] | several | - | SLC27A6 or FABP3 or SLC27A1 or CD36 or SLC27A3 or FABP2 or FABP1 or FABP7 or FABP5 or SLC27A4 or FABP6 or FABP4 or FABP12 or FABP9 | - Closed in the default model.
MAR00423 | (6Z,9Z,12Z,15Z,18Z)-TPA [cytosol] + ATP [cytosol] + H2O [cytosol] -> (6Z,9Z,12Z,15Z,18Z)-TPA [extracellular] + ADP [cytosol] + H+ [cytosol] + Pi [cytosol] | several | - | ABCA1 | - Closed in the default model.
MAR00372 | (6Z,9Z,12Z,15Z,18Z,21Z)-THA [extracellular] -> (6Z,9Z,12Z,15Z,18Z,21Z)-THA [cytosol] | several | - | SLC27A6 or FABP3 or SLC27A1 or CD36 or SLC27A3 or FABP2 or FABP1 or FABP7 or FABP5 or SLC27A4 or FABP6 or FABP4 or FABP12 or FABP9 | - Closed in the default model.
MAR00375 | (6Z,9Z,12Z,15Z,18Z,21Z)-THA [cytosol] + ATP [cytosol] + H2O [cytosol] -> (6Z,9Z,12Z,15Z,18Z,21Z)-THA [extracellular] + ADP [cytosol] + H+ [cytosol] + Pi [cytosol] | several | - | ABCA1 | - Closed in the default model.
MAR00270 | (7Z)-octadecenoic acid [extracellular] -> (7Z)-octadecenoic acid [cytosol] | several | - | SLC27A6 or FABP3 or SLC27A1 or CD36 or SLC27A3 or FABP2 or FABP1 or FABP7 or FABP5 or SLC27A4 or FABP6 or FABP4 or FABP12 or FABP9 | - Closed in the default model.
MAR00273 | (7Z)-octadecenoic acid [cytosol] + ATP [cytosol] + H2O [cytosol] -> (7Z)-octadecenoic acid [extracellular] + ADP [cytosol] + H+ [cytosol] + Pi [cytosol] | several | - | ABCA1 | - Closed in the default model.
MAR00203 | (7Z)-tetradecenoic acid [extracellular] -> (7Z)-tetradecenoic acid [cytosol] | several | - | SLC27A6 or FABP3 or SLC27A1 or CD36 or SLC27A3 or FABP2 or FABP1 or FABP7 or FABP5 or SLC27A4 or FABP6 or FABP4 or FABP12 or FABP9 | - Closed in the default model.
MAR00207 | (7Z)-tetradecenoic acid [cytosol] + ATP [cytosol] + H2O [cytosol] -> (7Z)-tetradecenoic acid [extracellular] + ADP [cytosol] + H+ [cytosol] + Pi [cytosol] | several | - | ABCA1 | - Closed in the default model.
MAR00199 | (9E)-tetradecenoic acid [extracellular] -> (9E)-tetradecenoic acid [cytosol] | several | - | SLC27A6 or FABP3 or SLC27A1 or CD36 or SLC27A3 or FABP2 or FABP1 or FABP7 or FABP5 or SLC27A4 or FABP6 or FABP4 or FABP12 or FABP9 | - Closed in the default model.
MAR00202 | (9E)-tetradecenoic acid [cytosol] + ATP [cytosol] + H2O [cytosol] -> (9E)-tetradecenoic acid [extracellular] + ADP [cytosol] + H+ [cytosol] + Pi [cytosol] | several | - | ABCA1 | - Closed in the default model.
MAR00416 | (9Z,12Z,15Z,18Z)-TTA [extracellular] -> (9Z,12Z,15Z,18Z)-TTA [cytosol] | several | - | SLC27A6 or FABP3 or SLC27A1 or CD36 or SLC27A3 or FABP2 or FABP1 or FABP7 or FABP5 or SLC27A4 or FABP6 or FABP4 or FABP12 or FABP9 | -
MAR00419 | (9Z,12Z,15Z,18Z)-TTA [cytosol] + ATP [cytosol] + H2O [cytosol] -> (9Z,12Z,15Z,18Z)-TTA [extracellular] + ADP [cytosol] + H+ [cytosol] + Pi [cytosol] | several | - | ABCA1 | - Closed in the default model.
MAR00368 | (9Z,12Z,15Z,18Z,21Z)-TPA [extracellular] -> (9Z,12Z,15Z,18Z,21Z)-TPA [cytosol] | several | - | SLC27A6 or FABP3 or SLC27A1 or CD36 or SLC27A3 or FABP2 or FABP1 or FABP7 or FABP5 or SLC27A4 or FABP6 or FABP4 or FABP12 or FABP9 | -
MAR00371 | (9Z,12Z,15Z,18Z,21Z)-TPA [cytosol] + ATP [cytosol] + H2O [cytosol] -> (9Z,12Z,15Z,18Z,21Z)-TPA [extracellular] + ADP [cytosol] + H+ [cytosol] + Pi [cytosol] | several | - | ABCA1 | - Closed in the default model.
MAR00388 | 10,13,16,19-docosatetraenoic acid [extracellular] -> 10,13,16,19-docosatetraenoic acid [cytosol] | several | - | SLC27A6 or FABP3 or SLC27A1 or CD36 or SLC27A3 or FABP2 or FABP1 or FABP7 or FABP5 or SLC27A4 or FABP6 or FABP4 or FABP12 or FABP9 | -
MAR00391 | 10,13,16,19-docosatetraenoic acid [cytosol] + ATP [cytosol] + H2O [cytosol] -> 10,13,16,19-docosatetraenoic acid [extracellular] + ADP [cytosol] + H+ [cytosol] + Pi [cytosol] | several | - | ABCA1 | - Closed in the default model.
MAR00436 | 10,13,16-docosatriynoic acid [extracellular] -> 10,13,16-docosatriynoic acid [cytosol] | several | - | SLC27A6 or FABP3 or SLC27A1 or CD36 or SLC27A3 or FABP2 or FABP1 or FABP7 or FABP5 or SLC27A4 or FABP6 or FABP4 or FABP12 or FABP9 | - Closed in the default model.
MAR00439 | 10,13,16-docosatriynoic acid [cytosol] + ATP [cytosol] + H2O [cytosol] -> 10,13,16-docosatriynoic acid [extracellular] + ADP [cytosol] + H+ [cytosol] + Pi [cytosol] | several | - | ABCA1 | -
MAR00392 | 12,15,18,21-tetracosatetraenoic acid [extracellular] -> 12,15,18,21-tetracosatetraenoic acid [cytosol] | several | - | SLC27A6 or FABP3 or SLC27A1 or CD36 or SLC27A3 or FABP2 or FABP1 or FABP7 or FABP5 or SLC27A4 or FABP6 or FABP4 or FABP12 or FABP9 | - Closed in the default model.
MAR00395 | 12,15,18,21-tetracosatetraenoic acid [cytosol] + ATP [cytosol] + H2O [cytosol] -> 12,15,18,21-tetracosatetraenoic acid [extracellular] + ADP [cytosol] + H+ [cytosol] + Pi [cytosol] | several | - | ABCA1 | -
MAR00384 | 13,16,19-docosatrienoic acid [extracellular] -> 13,16,19-docosatrienoic acid [cytosol] | several | - | SLC27A6 or FABP3 or SLC27A1 or CD36 or SLC27A3 or FABP2 or FABP1 or FABP7 or FABP5 or SLC27A4 or FABP6 or FABP4 or FABP12 or FABP9 | - Closed in the default model.
MAR00387 | 13,16,19-docosatrienoic acid [cytosol] + ATP [cytosol] + H2O [cytosol] -> 13,16,19-docosatrienoic acid [extracellular] + ADP [cytosol] + H+ [cytosol] + Pi [cytosol] | several | - | ABCA1 | -
MAR00232 | 7-palmitoleic acid [extracellular] -> 7-palmitoleic acid [cytosol] | several | - | SLC27A6 or FABP3 or SLC27A1 or CD36 or SLC27A3 or FABP2 or FABP1 or FABP7 or FABP5 or SLC27A4 or FABP6 or FABP4 or FABP12 or FABP9 | - Closed in the default model.
MAR00235 | 7-palmitoleic acid [cytosol] + ATP [cytosol] + H2O [cytosol] -> 7-palmitoleic acid [extracellular] + ADP [cytosol] + H+ [cytosol] + Pi [cytosol] | several | - | ABCA1 | - Closed in the default model.
MAR00300 | 8,11-eicosadienoic acid [extracellular] -> 8,11-eicosadienoic acid [cytosol] | several | - | SLC27A6 or FABP3 or SLC27A1 or CD36 or SLC27A3 or FABP2 or FABP1 or FABP7 or FABP5 or SLC27A4 or FABP6 or FABP4 or FABP12 or FABP9 | - Closed in the default model.
MAR00303 | 8,11-eicosadienoic acid [cytosol] + ATP [cytosol] + H2O [cytosol] -> 8,11-eicosadienoic acid [extracellular] + ADP [cytosol] + H+ [cytosol] + Pi [cytosol] | several | - | ABCA1 | - Closed in the default model.
MAR00296 | 9-eicosenoic acid [extracellular] -> 9-eicosenoic acid [cytosol] | several | - | SLC27A6 or FABP3 or SLC27A1 or CD36 or SLC27A3 or FABP2 or FABP1 or FABP7 or FABP5 or SLC27A4 or FABP6 or FABP4 or FABP12 or FABP9 | -
MAR00299 | 9-eicosenoic acid [cytosol] + ATP [cytosol] + H2O [cytosol] -> 9-eicosenoic acid [extracellular] + ADP [cytosol] + H+ [cytosol] + Pi [cytosol] | several | - | ABCA1 | - Closed in the default model.
MAR00244 | 9-heptadecylenic acid [extracellular] -> 9-heptadecylenic acid [cytosol] | several | - | SLC27A6 or FABP3 or SLC27A1 or CD36 or SLC27A3 or FABP2 or FABP1 or FABP7 or FABP5 or SLC27A4 or FABP6 or FABP4 or FABP12 or FABP9 | - Closed in the default model.
MAR00247 | 9-heptadecylenic acid [cytosol] + ATP [cytosol] + H2O [cytosol] -> 9-heptadecylenic acid [extracellular] + ADP [cytosol] + H+ [cytosol] + Pi [cytosol] | several | - | ABCA1 | - Closed in the default model.
MAR00412 | adrenic acid [extracellular] -> adrenic acid [cytosol] | several | - | SLC27A6 or FABP3 or SLC27A1 or CD36 or SLC27A3 or FABP2 or FABP1 or FABP7 or FABP5 or SLC27A4 or FABP6 or FABP4 or FABP12 or FABP9 | -
MAR00415 | adrenic acid [cytosol] + ATP [cytosol] + H2O [cytosol] -> ADP [cytosol] + adrenic acid [extracellular] + H+ [cytosol] + Pi [cytosol] | several | - | ABCA1 | - Closed in the default model.
MAR08944 | adrenic acid [extracellular] + Na+ [extracellular] -> adrenic acid [cytosol] + Na+ [cytosol] | several | 6.2.1.- | SLC27A6 or SLC27A1 or SLC27A3 or SLC27A4 | - Closed in the default model.
MAR00312 | behenic acid [extracellular] -> behenic acid [cytosol] | several | - | SLC27A6 or FABP3 or SLC27A1 or CD36 or SLC27A3 or FABP2 or FABP1 or FABP7 or FABP5 or SLC27A4 or FABP6 or FABP4 or FABP12 or FABP9 | -
MAR00317 | ATP [cytosol] + behenic acid [cytosol] + H2O [cytosol] -> ADP [cytosol] + behenic acid [extracellular] + H+ [cytosol] + Pi [cytosol] | several | - | ABCA1 | - Closed in the default model.
MAR00340 | cerotic acid [extracellular] -> cerotic acid [cytosol] | several | - | SLC27A6 or FABP3 or SLC27A1 or CD36 or SLC27A3 or FABP2 or FABP1 or FABP7 or FABP5 or SLC27A4 or FABP6 or FABP4 or FABP12 or FABP9 | -
MAR00343 | ATP [cytosol] + cerotic acid [cytosol] + H2O [cytosol] -> ADP [cytosol] + cerotic acid [extracellular] + H+ [cytosol] + Pi [cytosol] | several | - | ABCA1 | - Closed in the default model.
MAR00322 | cis-cetoleic acid [extracellular] -> cis-cetoleic acid [cytosol] | several | - | SLC27A6 or FABP3 or SLC27A1 or CD36 or SLC27A3 or FABP2 or FABP1 or FABP7 or FABP5 or SLC27A4 or FABP6 or FABP4 or FABP12 or FABP9 | - Closed in the default model.
MAR00325 | ATP [cytosol] + cis-cetoleic acid [cytosol] + H2O [cytosol] -> ADP [cytosol] + cis-cetoleic acid [extracellular] + H+ [cytosol] + Pi [cytosol] | several | - | ABCA1 | -
MAR00318 | cis-erucic acid [extracellular] -> cis-erucic acid [cytosol] | several | - | SLC27A6 or FABP3 or SLC27A1 or CD36 or SLC27A3 or FABP2 or FABP1 or FABP7 or FABP5 or SLC27A4 or FABP6 or FABP4 or FABP12 or FABP9 | -
MAR00321 | ATP [cytosol] + cis-erucic acid [cytosol] + H2O [cytosol] -> ADP [cytosol] + cis-erucic acid [extracellular] + H+ [cytosol] + Pi [cytosol] | several | - | ABCA1 | - Closed in the default model.
MAR00292 | cis-gondoic acid [extracellular] -> cis-gondoic acid [cytosol] | several | - | SLC27A6 or FABP3 or SLC27A1 or CD36 or SLC27A3 or FABP2 or FABP1 or FABP7 or FABP5 or SLC27A4 or FABP6 or FABP4 or FABP12 or FABP9 | -
MAR00295 | ATP [cytosol] + cis-gondoic acid [cytosol] + H2O [cytosol] -> ADP [cytosol] + cis-gondoic acid [extracellular] + H+ [cytosol] + Pi [cytosol] | several | - | ABCA1 | - Closed in the default model.
MAR11577: Transport of 11-Cis-Eicosenoate, Active | ATP [cytosol] + cis-gondoic acid [extracellular] + H2O [cytosol] -> ADP [cytosol] + cis-gondoic acid [cytosol] + H+ [cytosol] + Pi [cytosol] | several | - | SLC27A5 or SLC27A6 or SLC27A1 or SLC27A2 or SLC27A3 or SLC27A4 | 16868315, 17901542, 16357361, 17495600 Closed in the default model.
MAR00258 | cis-vaccenic acid [extracellular] -> cis-vaccenic acid [cytosol] | several | - | SLC27A6 or FABP3 or SLC27A1 or CD36 or SLC27A3 or FABP2 or FABP1 or FABP7 or FABP5 or SLC27A4 or FABP6 or FABP4 or FABP12 or FABP9 | - Closed in the default model.
MAR00261 | ATP [cytosol] + cis-vaccenic acid [cytosol] + H2O [cytosol] -> ADP [cytosol] + cis-vaccenic acid [extracellular] + H+ [cytosol] + Pi [cytosol] | several | - | ABCA1 | -
MAR00376 | DHA [extracellular] -> DHA [cytosol] | several | - | SLC27A6 or FABP3 or SLC27A1 or CD36 or SLC27A3 or FABP2 or FABP1 or FABP7 or FABP5 or SLC27A4 or FABP6 or FABP4 or FABP12 or FABP9 | - Closed in the default model.
MAR00379 | ATP [cytosol] + DHA [cytosol] + H2O [cytosol] -> ADP [cytosol] + DHA [extracellular] + H+ [cytosol] + Pi [cytosol] | several | - | ABCA1 | -
MAR08945 | DHA [extracellular] + Na+ [extracellular] -> DHA [cytosol] + Na+ [cytosol] | several | 6.2.1.- | SLC27A6 or SLC27A1 or SLC27A3 or SLC27A4 | - Closed in the default model.
MAR00364 | DPA [extracellular] -> DPA [cytosol] | several | - | SLC27A6 or FABP3 or SLC27A1 or CD36 or SLC27A3 or FABP2 or FABP1 or FABP7 or FABP5 or SLC27A4 or FABP6 or FABP4 or FABP12 or FABP9 | -
MAR00367 | ATP [cytosol] + DPA [cytosol] + H2O [cytosol] -> ADP [cytosol] + DPA [extracellular] + H+ [cytosol] + Pi [cytosol] | several | - | ABCA1 | - Closed in the default model.
MAR00282 | eicosanoate [extracellular] -> eicosanoate [cytosol] | several | - | SLC27A6 or FABP3 or SLC27A1 or CD36 or SLC27A3 or FABP2 or FABP1 or FABP7 or FABP5 or SLC27A4 or FABP6 or FABP4 or FABP12 or FABP9 | - Closed in the default model.
MAR00287 | ATP [cytosol] + eicosanoate [cytosol] + H2O [cytosol] -> ADP [cytosol] + eicosanoate [extracellular] + H+ [cytosol] + Pi [cytosol] | several | - | ABCA1 | -
MAR08942 | eicosanoate [extracellular] + Na+ [extracellular] -> eicosanoate [cytosol] + Na+ [cytosol] | several | 6.2.1.- | SLC27A6 or SLC27A1 or SLC27A3 or SLC27A4 | - Closed in the default model.
MAR07807: Uptake of Arachidate | ATP [cytosol] + CoA [cytosol] + eicosanoate [extracellular] -> AMP [cytosol] + eicosanoyl-CoA [cytosol] + PPi [cytosol] | several | - | - | 10518211, 20086080, 12856180, 26635907 Closed in the default model.
MAR00075: Fatty Acid Intracellular Transport | eicosanoyl-CoA [cytosol] <-> eicosanoyl-CoA [peroxisome] | several | - | - | -
MAR00266 | elaidate [extracellular] -> elaidate [cytosol] | several | - | SLC27A6 or FABP3 or SLC27A1 or CD36 or SLC27A3 or FABP2 or FABP1 or FABP7 or FABP5 or SLC27A4 or FABP6 or FABP4 or FABP12 or FABP9 | 12856180, 12883891, 11023036, 1554704, 18021224, 4553030, 793184, 8725559, 8781017, 12739169 Closed in the default model.
MAR00269 | ATP [cytosol] + elaidate [cytosol] + H2O [cytosol] -> ADP [cytosol] + elaidate [extracellular] + H+ [cytosol] + Pi [cytosol] | several | - | ABCA1 | 16858612
MAR00360 | EPA [extracellular] -> EPA [cytosol] | several | - | SLC27A6 or FABP3 or SLC27A1 or CD36 or SLC27A3 or FABP2 or FABP1 or FABP7 or FABP5 or SLC27A4 or FABP6 or FABP4 or FABP12 or FABP9 | -
MAR00363 | ATP [cytosol] + EPA [cytosol] + H2O [cytosol] -> ADP [cytosol] + EPA [extracellular] + H+ [cytosol] + Pi [cytosol] | several | - | ABCA1 | - Closed in the default model.
MAR02575 | EPA [cytosol] <-> EPA [peroxisome] | several | - | - | -
MAR02564 | EPA [cytosol] <-> EPA [nucleus] | several | - | - | -
MAR02585 | EPA + H+ + NADPH + O2 -> (18R)-HEPE + H2O + NADP+ | cytosol | 1.14.99.1 | PTGS2 or PTGS1 | -
MAR11792: Transport (ATP-Dependent) into Extracellular Space | (18R)-HEPE [cytosol] + ATP [cytosol] + H2O [cytosol] -> ADP [cytosol] + H+ [cytosol] + Pi [cytosol] + (18R)-HEPE [extracellular] | several | 3.6.3.44 | ABCC1 or ABCC4 | 18353444, 23945567
MAR02569 | EPA [cytosol] <-> EPA [endoplasmic reticulum] | several | - | - | -
MAR00308 | henicosanoic acid [extracellular] -> henicosanoic acid [cytosol] | several | - | SLC27A6 or FABP3 or SLC27A1 or CD36 or SLC27A3 or FABP2 or FABP1 or FABP7 or FABP5 or SLC27A4 or FABP6 or FABP4 or FABP12 or FABP9 | -
MAR00311 | ATP [cytosol] + H2O [cytosol] + henicosanoic acid [cytosol] -> ADP [cytosol] + H+ [cytosol] + henicosanoic acid [extracellular] + Pi [cytosol] | several | - | ABCA1 | - Closed in the default model.
MAR00187 | lauric acid [extracellular] -> lauric acid [cytosol] | several | - | SLC27A6 or FABP3 or SLC27A1 or CD36 or SLC27A3 or FABP2 or FABP1 or FABP7 or FABP5 or SLC27A4 or FABP6 or FABP4 or FABP12 or FABP9 | 12856180, 12883891, 11023036, 1554704, 18021224, 4553030, 793184, 8725559, 8781017, 12739169 Closed in the default model.
MAR00190 | ATP [cytosol] + H2O [cytosol] + lauric acid [cytosol] -> ADP [cytosol] + H+ [cytosol] + lauric acid [extracellular] + Pi [cytosol] | several | - | CA12 or CA2 or CA9 or CA14 or CA6 or CA1 or NAE1 or CA3 or ABCA1 or AP1G1 or CA4 or CA7 or CA5B or CA5A or CA8 or CA13 | 16858612
MAR00330 | lignocerate [extracellular] -> lignocerate [cytosol] | several | - | SLC27A6 or FABP3 or SLC27A1 or CD36 or SLC27A3 or FABP2 or FABP1 or FABP7 or FABP5 or SLC27A4 or FABP6 or FABP4 or FABP12 or FABP9 | 12856180, 12883891, 11023036, 1554704, 18021224, 4553030, 793184, 8725559, 8781017, 12739169 Closed in the default model.
MAR00335 | ATP [cytosol] + H2O [cytosol] + lignocerate [cytosol] -> ADP [cytosol] + H+ [cytosol] + lignocerate [extracellular] + Pi [cytosol] | several | - | ABCA1 | 16858612 Closed in the default model.
MAR08946 | lignocerate [extracellular] + Na+ [extracellular] -> lignocerate [cytosol] + Na+ [cytosol] | several | 6.2.1.- | SLC27A6 or SLC27A1 or SLC27A3 or SLC27A4 | - Closed in the default model.
MAR09894: Lignocerate Transport by FATP | ATP [cytosol] + CoA [cytosol] + lignocerate [extracellular] -> AMP [cytosol] + PPi [cytosol] + tetracosanoyl-CoA [cytosol] | several | - | SLC27A1 or SLC27A2 | -
MAR03019 | tetracosanoyl-CoA [cytosol] <-> tetracosanoyl-CoA [peroxisome] | several | - | ABCD1 | -
MAR06596: Transport of Lignocericyl Coenzyme A from Cytosol to Peroxisome. | ATP [cytosol] + H2O [cytosol] + tetracosanoyl-CoA [cytosol] -> ADP [cytosol] + H+ [cytosol] + Pi [cytosol] + tetracosanoyl-CoA [peroxisome] | several | - | ABCD1 and ABCD2 | 17039367, 11248239, 18854420
MAR00396 | linoleate [extracellular] -> linoleate [cytosol] | several | - | SLC27A6 or FABP3 or SLC27A1 or CD36 or SLC27A3 or FABP2 or FABP1 or FABP7 or FABP5 or SLC27A4 or FABP6 or FABP4 or FABP12 or FABP9 | 12883891, 12856180, 11023036, 1554704, 18021224, 4553030, 793184, 8725559, 8781017, 12739169 Closed in the default model.
MAR00399 | ATP [cytosol] + H2O [cytosol] + linoleate [cytosol] -> ADP [cytosol] + H+ [cytosol] + linoleate [extracellular] + Pi [cytosol] | several | - | ABCA1 | 16858612
MAR07152: Uptake of Linoleic Acid | ATP [cytosol] + CoA [cytosol] + linoleate [extracellular] -> AMP [cytosol] + linoleoyl-CoA [cytosol] + PPi [cytosol] | several | - | SLC27A4 | 10518211, 20086080, 12856180, 26635907 Closed in the default model.
MAR03013 | ATP [cytosol] + H2O [cytosol] + linoleoyl-CoA [cytosol] -> ADP [cytosol] + H+ [cytosol] + linoleoyl-CoA [peroxisome] + Pi [cytosol] | several | - | IDH3G or PDZD4 or ABCD1 or SLC6A8 or PNCK or DUSP9 or SSR4 or SRPK3 or BCAP31 or PLXNB3 or L1CAM | 18619829
MAR02331: Transport Reaction | linoleoyl-CoA [cytosol] -> linoleoyl-CoA [endoplasmic reticulum] | several | 2.3.1.15 | - | 17466261 Closed in the default model.
MAR00236 | margaric acid [extracellular] -> margaric acid [cytosol] | several | - | SLC27A6 or FABP3 or SLC27A1 or CD36 or SLC27A3 or FABP2 or FABP1 or FABP7 or FABP5 or SLC27A4 or FABP6 or FABP4 or FABP12 or FABP9 | -
MAR00239 | ATP [cytosol] + H2O [cytosol] + margaric acid [cytosol] -> ADP [cytosol] + H+ [cytosol] + margaric acid [extracellular] + Pi [cytosol] | several | - | ABCA1 | - Closed in the default model.
MAR00304 | mead acid [extracellular] -> mead acid [cytosol] | several | - | SLC27A6 or FABP3 or SLC27A1 or CD36 or SLC27A3 or FABP2 or FABP1 or FABP7 or FABP5 or SLC27A4 or FABP6 or FABP4 or FABP12 or FABP9 | - Closed in the default model.
MAR00307 | ATP [cytosol] + H2O [cytosol] + mead acid [cytosol] -> ADP [cytosol] + H+ [cytosol] + mead acid [extracellular] + Pi [cytosol] | several | - | ABCA1 | -
MAR00195 | myristic acid [extracellular] -> myristic acid [cytosol] | several | - | SLC27A6 or FABP3 or SLC27A1 or CD36 or SLC27A3 or FABP2 or FABP1 or FABP7 or FABP5 or SLC27A4 or FABP6 or FABP4 or FABP12 or FABP9 | 12856180, 12883891, 11023036, 1554704, 18021224, 4553030, 793184, 8725559, 8781017, 12739169 Closed in the default model.
MAR00198 | ATP [cytosol] + H2O [cytosol] + myristic acid [cytosol] -> ADP [cytosol] + H+ [cytosol] + myristic acid [extracellular] + Pi [cytosol] | several | - | ABCA1 | 16858612 Closed in the default model.
MAR08996: Uptake of Hexadecanoate | ATP [cytosol] + CoA [cytosol] + myristic acid [extracellular] -> AMP [cytosol] + myristoyl-CoA [cytosol] + PPi [cytosol] | several | - | - | 10518211, 20086080, 12856180, 26635907
MAR00017 | SMCFA-blood-pool -> 0.125 butyrate + 0.125 decanoic acid + 0.125 heptylic acid + 0.125 hexanoic acid + 0.125 nonanoic acid + 0.125 octanoic acid + 0.125 undecylic acid + 0.125 valeric acid | extracellular | - | - | - Closed in the default model.
MAR00179 | decanoic acid [extracellular] <-> decanoic acid [cytosol] | several | - | SLC27A6 or FABP3 or SLC27A1 or CD36 or SLC27A3 or FABP2 or FABP1 or FABP7 or FABP5 or SLC27A4 or FABP6 or FABP4 or FABP12 or FABP9 | 12856180, 12883891, 11023036, 1554704, 18021224, 4553030, 793184, 8725559, 8781017, 12739169
MAR02386: ATP-Binding Cassette (ABC) Tcdb:3.A.1.211.1 | ATP [cytosol] + decanoic acid [cytosol] + H2O [cytosol] -> ADP [cytosol] + decanoic acid [extracellular] + H+ [cytosol] + Pi [cytosol] | several | 1.3.1.27 | ABCA1 | 16858612 Closed in the default model.
MAR00170 | heptylic acid [extracellular] -> heptylic acid [cytosol] | several | - | SLC27A6 or FABP3 or SLC27A1 or CD36 or SLC27A3 or FABP2 or FABP1 or FABP7 or FABP5 or SLC27A4 or FABP6 or FABP4 or FABP12 or FABP9 | - Closed in the default model.
MAR00167 | hexanoic acid [extracellular] <-> hexanoic acid [cytosol] | several | - | SLC27A6 or FABP3 or SLC27A1 or CD36 or SLC27A3 or FABP2 or FABP1 or FABP7 or FABP5 or SLC27A4 or FABP6 or FABP4 or FABP12 or FABP9 | -
MAR00176 | nonanoic acid [extracellular] -> nonanoic acid [cytosol] | several | - | SLC27A6 or FABP3 or SLC27A1 or CD36 or SLC27A3 or FABP2 or FABP1 or FABP7 or FABP5 or SLC27A4 or FABP6 or FABP4 or FABP12 or FABP9 | - Closed in the default model.
MAR00173 | octanoic acid [extracellular] <-> octanoic acid [cytosol] | several | - | SLC27A6 or FABP3 or SLC27A1 or CD36 or SLC27A3 or FABP2 or FABP1 or FABP7 or FABP5 or SLC27A4 or FABP6 or FABP4 or FABP12 or FABP9 | -
MAR00183 | undecylic acid [extracellular] -> undecylic acid [cytosol] | several | - | SLC27A6 or FABP3 or SLC27A1 or CD36 or SLC27A3 or FABP2 or FABP1 or FABP7 or FABP5 or SLC27A4 or FABP6 or FABP4 or FABP12 or FABP9 | - Closed in the default model.
MAR00164 | valeric acid [extracellular] <-> valeric acid [cytosol] | several | - | SLC27A6 or FABP3 or SLC27A1 or CD36 or SLC27A3 or FABP2 or FABP1 or FABP7 or FABP5 or SLC27A4 or FABP6 or FABP4 or FABP12 or FABP9 | -
MAR00440 | phytanic acid [extracellular] -> phytanic acid [cytosol] | several | - | - | -
MAR03478 | phytanic acid [cytosol] -> phytanic acid [peroxisome] | several | - | - | -
MAR00470 | ATP [cytosol] + bile-PC pool [cytosol] + H2O [cytosol] -> ADP [cytosol] + bile-PC pool [extracellular] + H+ [cytosol] + Pi [cytosol] | several | - | ABCB4 | 12663868, 16622704, 17404808
MAR00770 | glucosylceramide pool [cytosol] <-> glucosylceramide pool [extracellular] | several | - | GLTP | -
MAR12055: Endocytosis of Glucosylceramide | ATP [Golgi apparatus] + glucosylceramide pool [extracellular] + H2O [Golgi apparatus] -> ADP [Golgi apparatus] + glucosylceramide pool [Golgi apparatus] + H+ [Golgi apparatus] + Pi [Golgi apparatus] | several | - | - | - Closed in the default model.
MAR08146 | glucosylceramide pool [cytosol] <-> glucosylceramide pool [Golgi apparatus] | several | - | CERT1 | -
MAR12054: Vesicle Transport of Glucosylceramide from Golgi to Extracellular | glucosylceramide pool [Golgi apparatus] -> glucosylceramide pool [extracellular] | several | - | - | - Closed in the default model.
MAR12056: Endocytosis of Glucosylceramide | ATP [lysosome] + glucosylceramide pool [extracellular] + H2O [lysosome] -> ADP [lysosome] + glucosylceramide pool [lysosome] + H+ [lysosome] + Pi [lysosome] | several | - | - | - Closed in the default model.
MAR00782 | sphingosine-1-phosphate [cytosol] <-> sphingosine-1-phosphate [extracellular] | several | - | - | -